# Carbon metabolism - Lentilactobacillus parabuchneri
KEGG pathway lpar01200
Organism: Lentilactobacillus parabuchneri (Prokaryotes > Bacteria > Bacilli > Lentilactobacillus)
Derived from the reference map by orthology, which does not show that the pathway is active here.
Class: Pathway map

Carbon metabolism is the most basic aspect of life. This map presents an overall view of central carbon metabolism, where the number of carbons is shown for each compound denoted by a circle, excluding a cofactor (CoA, CoM, THF, or THMPT) that is replaced by an asterisk. The map contains carbon utilization pathways of glycolysis (map00010), pentose phosphate pathway (map00030), and citrate cycle (map00020), and six known carbon fixation pathways (map00710 and map00720) as well as some pathways of methane metabolism (map00680). The six carbon fixation pathways are: (1) reductive pentose phosphate cycle (Calvin cycle) in plants and cyanobacteria that perform oxygenic photosynthesis, (2) reductive citrate cycle in photosynthetic green sulfur bacteria and some chemolithoautotrophs, (3) 3-hydroxypropionate bi-cycle in photosynthetic green nonsulfur bacteria, two variants of 4-hydroxybutyrate pathways in Crenarchaeota called (4) hydroxypropionate-hydroxybutyrate cycle and (5) dicarboxylate-hydroxybutyrate cycle, and (6) reductive acetyl-CoA pathway in methanogenic bacteria.

## Glycolysis, core module involving three-carbon compounds (module M00002, complete in this genome)
(1) Glycerone phosphate <=> D-Glyceraldehyde 3-phosphate. D-Glyceraldehyde 3-phosphate <=> Glycerone phosphate (R01015, EC 5.3.1.1). Catalysed by triosephosphate isomerase (TIM): FAM21731_02059.
(2) D-Glyceraldehyde 3-phosphate <=> 3-Phospho-D-glyceroyl phosphate. D-Glyceraldehyde 3-phosphate + Orthophosphate + NAD+ <=> 3-Phospho-D-glyceroyl phosphate + NADH + H+ (R01061, EC 1.2.1.12). Catalysed by glyceraldehyde 3-phosphate dehydrogenase (phosphorylating): FAM21731_01322, FAM21731_02057.
(3) 3-Phospho-D-glyceroyl phosphate <=> 3-Phospho-D-glycerate. ATP + 3-Phospho-D-glycerate <=> ADP + 3-Phospho-D-glyceroyl phosphate (R01512, EC 2.7.2.3). Catalysed by phosphoglycerate kinase: FAM21731_02058.
(4) 3-Phospho-D-glycerate <=> 2-Phospho-D-glycerate. 2-Phospho-D-glycerate <=> 3-Phospho-D-glycerate (R01518, EC 5.4.2.11). Catalysed by 2,3-bisphosphoglycerate-dependent phosphoglycerate mutase: FAM21731_00345, FAM21731_01971.
(5) 2-Phospho-D-glycerate <=> Phosphoenolpyruvate. 2-Phospho-D-glycerate <=> Phosphoenolpyruvate + H2O (R00658, EC 4.2.1.11). Catalysed by enolase 1/2/3: FAM21731_02060.
(6) Phosphoenolpyruvate => Pyruvate. ATP + Pyruvate <=> ADP + Phosphoenolpyruvate (R00200, EC 2.7.1.40). Catalysed by pyruvate kinase: FAM21731_02434.

## Pentose phosphate pathway, oxidative phase, glucose-6P => ribulose-5P (module M00006, complete in this genome)
(1) beta-D-Glucose 6-phosphate => D-Glucono-1,5-lactone 6-phosphate. beta-D-Glucose 6-phosphate + NADP+ <=> D-Glucono-1,5-lactone 6-phosphate + NADPH + H+ (R02736, EC 1.1.1.363, 1.1.1.49). Catalysed by glucose-6-phosphate 1-dehydrogenase: FAM21731_01240. Alternatively: beta-D-Glucose 6-phosphate + NAD+ <=> D-Glucono-1,5-lactone 6-phosphate + NADH + H+ (R10907, EC 1.1.1.363). Catalysed by glucose-6-phosphate 1-dehydrogenase: FAM21731_01240.
(2) D-Glucono-1,5-lactone 6-phosphate => 6-Phospho-D-gluconate. D-Glucono-1,5-lactone 6-phosphate + H2O <=> 6-Phospho-D-gluconate (R02035, EC 3.1.1.31). Catalysed by 6-phosphogluconolactonase: FAM21731_00986, FAM21731_01414.
(3) 6-Phospho-D-gluconate => D-Ribulose 5-phosphate. 6-Phospho-D-gluconate + NADP+ <=> D-Ribulose 5-phosphate + CO2 + NADPH + H+ (R01528, EC 1.1.1.44). Catalysed by 6-phosphogluconate dehydrogenase: FAM21731_01239, FAM21731_01290. Alternatively: 6-Phospho-D-gluconate + NAD+ <=> D-Ribulose 5-phosphate + CO2 + NADH + H+ (R10221, EC 1.1.1.343). Catalysed by 6-phosphogluconate dehydrogenase: FAM21731_01239, FAM21731_01290.

## Phosphate acetyltransferase-acetate kinase pathway, acetyl-CoA => acetate (module M00579, complete in this genome)
(1) Acetyl-CoA <=> Acetyl phosphate. Acetyl-CoA + Orthophosphate <=> CoA + Acetyl phosphate (R00230, EC 2.3.1.8). Catalysed by phosphate acetyltransferase: FAM21731_02069.
(2) Acetyl phosphate <=> Acetate. ATP + Acetate <=> ADP + Acetyl phosphate (R00315, EC 2.7.2.1). Catalysed by acetate kinase: FAM21731_01304, FAM21731_02512.

## Pentose phosphate pathway (Pentose phosphate cycle) (module M00004, partly present)
(1) beta-D-Glucose 6-phosphate => D-Glucono-1,5-lactone 6-phosphate. Reaction R02736 (FAM21731_01240), as in step 1 of module M00006. Alternatively: Reaction R10907 (FAM21731_01240), as in step 1 of module M00006.
(2) D-Glucono-1,5-lactone 6-phosphate => 6-Phospho-D-gluconate. Reaction R02035 (FAM21731_00986, FAM21731_01414), as in step 2 of module M00006.
(3) 6-Phospho-D-gluconate => D-Ribulose 5-phosphate. Reaction R01528 (FAM21731_01239, FAM21731_01290), as in step 3 of module M00006. Alternatively: Reaction R10221 (FAM21731_01239, FAM21731_01290), as in step 3 of module M00006.
(4) D-Ribulose 5-phosphate <=> D-Xylulose 5-phosphate (R01529, EC 5.1.3.1). Catalysed by ribulose-phosphate 3-epimerase: FAM21731_02331.
(5) From the product of step 3: D-Ribulose 5-phosphate <=> D-Ribose 5-phosphate. D-Ribose 5-phosphate <=> D-Ribulose 5-phosphate (R01056, EC 5.3.1.6). Catalysed by ribose 5-phosphate isomerase A: FAM21731_01973.
(6) D-Ribose 5-phosphate + D-Xylulose 5-phosphate <=> Sedoheptulose 7-phosphate + D-Glyceraldehyde 3-phosphate. Reaction R01641. No gene is listed for this step.
(7) Sedoheptulose 7-phosphate + D-Glyceraldehyde 3-phosphate <=> D-Erythrose 4-phosphate + D-Fructose 6-phosphate. Reaction R08575. No gene is listed for this step.
(8) D-Erythrose 4-phosphate + D-Xylulose 5-phosphate <=> D-Fructose 6-phosphate + D-Glyceraldehyde 3-phosphate. Reaction R01067. No gene is listed for this step.
(9) D-Fructose 6-phosphate <=> alpha-D-Glucose 6-phosphate. alpha-D-Glucose 6-phosphate <=> D-Fructose 6-phosphate (R13199, EC 5.3.1.9). Catalysed by glucose-6-phosphate isomerase: FAM21731_01158.
(10) alpha-D-Glucose 6-phosphate <=> beta-D-Glucose 6-phosphate (R02739, EC 5.3.1.9). Catalysed by glucose-6-phosphate isomerase: FAM21731_01158.

## Semi-phosphorylative Entner-Doudoroff pathway, gluconate => glycerate-3P (module M00308, partly present)
(1) D-Gluconic acid => 2-Dehydro-3-deoxy-D-gluconate. Reaction R01538. No gene is listed for this step.
(2) 2-Dehydro-3-deoxy-D-gluconate => 2-Dehydro-3-deoxy-6-phospho-D-gluconate. ATP + 2-Dehydro-3-deoxy-D-gluconate <=> ADP + 2-Dehydro-3-deoxy-6-phospho-D-gluconate (R01541, EC 2.7.1.45). Catalysed by 2-dehydro-3-deoxygluconokinase: FAM21731_00296, FAM21731_00324, FAM21731_00968.
(3) 2-Dehydro-3-deoxy-6-phospho-D-gluconate <=> D-Glyceraldehyde 3-phosphate + Pyruvate (R05605, EC 4.1.2.14). Catalysed by 2-dehydro-3-deoxyphosphogluconate aldolase / (4S)-4-hydroxy-2-oxoglutarate aldolase: FAM21731_00325, FAM21731_00919, FAM21731_00969.
(4) D-Glyceraldehyde 3-phosphate <=> 3-Phospho-D-glyceroyl phosphate. Reaction R01061 (FAM21731_01322, FAM21731_02057), as in step 2 of module M00002.
(5) 3-Phospho-D-glyceroyl phosphate <=> 3-Phospho-D-glycerate. Reaction R01512 (FAM21731_02058), as in step 3 of module M00002.

## Serine biosynthesis, glycerate-3P => serine (module M00020, partly present)
(1) 3-Phospho-D-glycerate => 3-Phosphonooxypyruvate. 3-Phospho-D-glycerate + NAD+ <=> 3-Phosphonooxypyruvate + NADH + H+ (R01513, EC 1.1.1.95). Catalysed by D-3-phosphoglycerate dehydrogenase / 2-oxoglutarate reductase: FAM21731_00085, FAM21731_00315, FAM21731_00706, FAM21731_00982.
(2) 3-Phosphonooxypyruvate => O-Phospho-L-serine. O-Phospho-L-serine + 2-Oxoglutarate <=> 3-Phosphonooxypyruvate + L-Glutamate (R04173, EC 2.6.1.52). Catalysed by phosphoserine aminotransferase: FAM21731_00705.
(3) O-Phospho-L-serine => L-Serine. Reaction R00582. No gene is listed for this step.

## C4-dicarboxylic acid cycle, NADP - malic enzyme type (module M00172, partly present)
(1) Phosphoenolpyruvate => Oxaloacetate. Orthophosphate + Oxaloacetate <=> H2O + Phosphoenolpyruvate + CO2 (R00345, EC 4.1.1.31). Catalysed by phosphoenolpyruvate carboxylase: FAM21731_00072.
(2) Oxaloacetate <=> (S)-Malate. Reaction R00343. No gene is listed for this step.
(3) (S)-Malate <=> Pyruvate + CO2. Reaction R00216. No gene is listed for this step.
(4) Pyruvate => Phosphoenolpyruvate. ATP + Pyruvate + Orthophosphate <=> AMP + Phosphoenolpyruvate + Diphosphate (R00206, EC 2.7.9.1). Catalysed by pyruvate, orthophosphate dikinase: FAM21731_01546.

## Further reactions
Acetyl-CoA => Malonyl-CoA. ATP + Acetyl-CoA + HCO3- <=> ADP + Orthophosphate + Malonyl-CoA (R00742, EC 6.4.1.2). Catalysed by acetyl-CoA carboxylase, biotin carboxylase subunit: FAM21731_01767; acetyl-CoA carboxylase carboxyl transferase subunit alpha: FAM21731_01769; acetyl-CoA carboxylase carboxyl transferase subunit beta: FAM21731_01768; acetyl-CoA carboxylase biotin carboxyl carrier protein: FAM21731_01765.
Fumarate <=> (S)-Malate. (S)-Malate <=> Fumarate + H2O (R01082, EC 4.2.1.2). Catalysed by fumarate hydratase, class II: FAM21731_01126.
Acetoacetyl-CoA <=> Acetyl-CoA. 2 Acetyl-CoA <=> CoA + Acetoacetyl-CoA (R00238, EC 2.3.1.9). Catalysed by acetyl-CoA C-acetyltransferase: FAM21731_01216.
alpha-D-Glucose => alpha-D-Glucose 6-phosphate. ATP + alpha-D-Glucose <=> ADP + alpha-D-Glucose 6-phosphate (R01786, EC 2.7.1.2). Catalysed by glucokinase: FAM21731_02293.
Glycine => L-Serine. 5,10-Methylenetetrahydrofolate + Glycine + H2O <=> Tetrahydrofolate + L-Serine (R00945, EC 2.1.2.1). Catalysed by glycine hydroxymethyltransferase: FAM21731_00035.
Hydroxypyruvate => D-Glycerate. D-Glycerate + NAD+ <=> Hydroxypyruvate + NADH + H+ (R01388, EC 1.1.1.29). Catalysed by glycerate dehydrogenase: FAM21731_02703.
Glycine => Ammonia. Glycine + Tetrahydrofolate + NAD+ <=> 5,10-Methylenetetrahydrofolate + Ammonia + CO2 + NADH + H+ (R01221, EC 1.4.1.27). Catalysed by dihydrolipoyl dehydrogenase: FAM21731_00177; glycine cleavage system H protein: FAM21731_01342.
Formate + Tetrahydrofolate => 10-Formyltetrahydrofolate. Tetrahydrofolate + Formate + ATP <=> ADP + Orthophosphate + 10-Formyltetrahydrofolate (R00943, EC 6.3.4.3). Catalysed by formate--tetrahydrofolate ligase: FAM21731_02379.
10-Formyltetrahydrofolate => 5,10-Methenyltetrahydrofolate. 5,10-Methenyltetrahydrofolate + H2O <=> 10-Formyltetrahydrofolate + H+ (R01655, EC 3.5.4.9). Catalysed by methylenetetrahydrofolate dehydrogenase (NADP+) / methenyltetrahydrofolate cyclohydrolase: FAM21731_02314.
5,10-Methenyltetrahydrofolate => 5,10-Methylenetetrahydrofolate. 5,10-Methylenetetrahydrofolate + NADP+ <=> 5,10-Methenyltetrahydrofolate + NADPH (R01220, EC 1.5.1.5). Catalysed by methylenetetrahydrofolate dehydrogenase (NADP+) / methenyltetrahydrofolate cyclohydrolase: FAM21731_02314.
5,10-Methylenetetrahydrofolate => 5-Methyltetrahydrofolate. 5-Methyltetrahydrofolate + NAD+ <=> 5,10-Methylenetetrahydrofolate + NADH + H+ (R07168, EC 1.5.1.54). Catalysed by methylenetetrahydrofolate reductase (NADH): FAM21731_00637.
Dihydrolipoylprotein => Lipoylprotein. Dihydrolipoylprotein + NAD+ <=> Lipoylprotein + NADH + H+ (R03815, EC 1.8.1.4). Catalysed by dihydrolipoyl dehydrogenase: FAM21731_00177.
D-Ribose 5-phosphate <=> 5-Phospho-alpha-D-ribose 1-diphosphate. ATP + D-Ribose 5-phosphate <=> AMP + 5-Phospho-alpha-D-ribose 1-diphosphate (R01049, EC 2.7.6.1). Catalysed by ribose-phosphate pyrophosphokinase: FAM21731_00191, FAM21731_01845.
Pyruvate => Acetyl-CoA. Pyruvate + CoA + NAD+ <=> Acetyl-CoA + CO2 + NADH + H+ (R00209, EC 1.2.1.104). Catalysed by pyruvate dehydrogenase E1 component subunit alpha: FAM21731_00180; pyruvate dehydrogenase E1 component subunit beta: FAM21731_00179; dihydrolipoyl dehydrogenase: FAM21731_00177; pyruvate dehydrogenase E2 component (dihydrolipoyllysine-residue acetyltransferase): FAM21731_00178.
2-Oxoglutarate => Succinyl-CoA. 2-Oxoglutarate + CoA + NAD+ <=> Succinyl-CoA + CO2 + NADH + H+ (R08549, EC 1.2.1.105). Catalysed by dihydrolipoyl dehydrogenase: FAM21731_00177.
alpha-D-Glucose 6-phosphate <=> beta-D-Fructose 6-phosphate (R02740, EC 5.3.1.9). Catalysed by glucose-6-phosphate isomerase: FAM21731_01158.
Ammonia => Carbamoyl phosphate. ATP + Ammonia + HCO3- <=> ADP + Carbamoyl phosphate + H2O (R00150, EC 2.7.2.2). Catalysed by carbamate kinase: FAM21731_00499.
Formate => CO2. Formate + NAD+ <=> H+ + CO2 + NADH (R00519, EC 1.17.1.9). Catalysed by formate dehydrogenase: FAM21731_00988.
D-Gluconic acid => 6-Phospho-D-gluconate. ATP + D-Gluconic acid <=> ADP + 6-Phospho-D-gluconate (R01737, EC 2.7.1.12). Catalysed by gluconokinase: FAM21731_01303, FAM21731_01775.

## Modules complete in this genome
Glycolysis, core module involving three-carbon compounds (M00002)
PRPP biosynthesis, ribose-5P => PRPP (M00005)
Pentose phosphate pathway, oxidative phase, glucose-6P => ribulose-5P (M00006)
Phosphate acetyltransferase-acetate kinase pathway, acetyl-CoA => acetate (M00579)
Pyruvate oxidation, pyruvate => acetyl-CoA (M00307)
